AGORA2 Lactobacillus iners LEAF 2053A b: NAD metabolism
Organism: Lactobacillus iners LEAF 2053A b
10 reactions and 10 genes.
Reactions are grouped by the subsystem they have in other AGORA2 strains.

- ATP + Nicotinamide adenine dinucleotide => ADP + proton + Nicotinamide adenine dinucleotide phosphate in the cytoplasm. NAD Kinase (EC 2.7.1.23), encoded by HMPREF9216_RS01260 or G6Z82_RS05220. Rhea 18632; KEGG R00104; MetaNetX MNXR101882.
- dTTP + Nicotinamide adenine dinucleotide => dTDP + proton + Nicotinamide adenine dinucleotide phosphate in the cytoplasm. NAD kinase (dTTP) (EC 2.7.1.23), encoded by G6Z82_RS05220 or HMPREF9216_RS01260. MetaNetX MNXR94325.
- ATP + proton + NMN => Nicotinamide adenine dinucleotide + Diphosphate in the cytoplasm. nicotinamide-nucleotide adenylyltransferase (EC 2.7.7.1, 2.7.7.18), encoded by HMPREF9216_RS05770. Rhea 21363; KEGG R00137; MetaNetX MNXR95841.
- ADP + proton + NMN => ATP + N-Ribosylnicotinamide in the cytoplasm. NMN phosphatase (EC 3.1.3.2), encoded by HMPREF9216_RS06170. MetaNetX MNXR4644.
- Water + Nicotinamide => Nicotinate + Ammonium in the cytoplasm. nicotinamidase (EC 3.5.1.19), encoded by HMPREF9216_RS04175. MetaNetX MNXR83458.
- proton + Nicotinate + 5-Phospho-alpha-D-ribose 1-diphosphate => Nicotinate D-ribonucleotide + Diphosphate in the cytoplasm. NAPRTase (EC 2.4.2.11), encoded by HMPREF9216_RS03170 or G6Z82_RS04865. MetaNetX MNXR101910.
- ATP + proton + Nicotinate D-ribonucleotide => Deamino-NAD+ + Diphosphate in the cytoplasm. Nicotinate-Nucleotide Adenylyltransferase (EC 2.7.7.1, 2.7.7.18), encoded by 879301.3.1152.peg. Rhea 22863; KEGG R03005; MetaNetX MNXR101978.
- ATP + Deamino-NAD+ + Ammonium => AMP + proton + Nicotinamide adenine dinucleotide + Diphosphate in the cytoplasm. NAD synthase (nh3) (EC 6.3.1.5, 6.3.5.1), encoded by 879301.3.627.peg. Rhea 21191; KEGG R00189; MetaNetX MNXR101897.
- 5,6-Dimethylbenzimidazole + Nicotinate D-ribonucleotide => N1-(5-Phospho-alpha-D-ribosyl)-5,6-dimethylbenzimidazole + proton + Nicotinate in the cytoplasm. Nicotinate-nucleotide dimethylbenzimidazole phosphoribosyltransferase (EC 2.4.2.21), no gene assigned. MetaNetX MNXR3837.
- Hydrogen peroxide + proton + Nicotinamide adenine dinucleotide - reduced => 2 Water + Nicotinamide adenine dinucleotide in the cytoplasm. NADH peroxidase, encoded by HMPREF9216_RS00480 or HMPREF9216_RS00480.

Genes: HMPREF9216_RS01260, G6Z82_RS05220, 879301.3.627.peg, HMPREF9216_RS03170, G6Z82_RS04865, HMPREF9216_RS05770, HMPREF9216_RS06170, HMPREF9216_RS04175, 879301.3.1152.peg, HMPREF9216_RS00480